One subsystem of SRR9274972.asm1 (Gibbons-Lab/2021_microbiome_course_data), a genome-scale metabolic model of an organism or community that the file does not name: 5 reactions and 5 genes.
The model file names no subsystems; reactions are grouped by the subsystem or pathway that their identifiers have in BiGG, VMH, KEGG or MetaCyc, so a group may be only a fragment of its pathway.

1. Allantoinase, EC 3.5.2.5
   Allantoin + H2O => Allantoate + H+  (cytosol)
   Genes: k141_14_154 or k141_21_12

2. Carboxylic acid dissociation
   CO2 + H2O <=> Carbonic acid  (cytosol)
   Genes: k141_27_31

3. Ureidoglycolate hydrolase, EC 3.5.1.116, 3.5.3.19
   H2O + 2 H+ + (-)-Ureidoglycolate => CO2 + Glyoxylate + 2 Ammonium  (cytosol)

4. Glutamate dehydrogenase (NAD), EC 1.4.1.2, 1.4.1.3, 1.4.1.4
   L-Glutamate + H2O + NAD+ <=> 2-Oxoglutarate + 2 H+ + NADH + Ammonia  (cytosol)
   Genes: k141_27_167

5. L-glutamate ferredoxin oxidoreductase, EC 1.4.7.1
   2-Oxoglutarate + 2 Reduced ferredoxin + L-Glutamine + 2 H+ => 2 Oxidized ferredoxin + 2 L-Glutamate  (cytosol)
   Genes: k141_14_141

Genes: k141_14_154, k141_21_12, k141_27_167, k141_14_141, k141_27_31

Subsystem: Nitrogen metabolism